target_model_Cluster32_terpene_nrps (kaist-sbml/gem): Glycolysis/Gluconeogenesis
Organism: an organism or community that the file does not name
21 reactions and 40 genes.

1. enolase, EC 4.2.1.11
   D-Glycerate 2-phosphate ⇌ H2O + Phosphoenolpyruvate  (cytoplasm)
   Genes: SVEN_RS29970 or SVEN_RS14330

2. pyruvate kinase, EC 2.7.1.40
   ADP + Phosphoenolpyruvate + H+ → ATP + Pyruvate  (cytoplasm)
   Genes: SVEN_RS25180 or SVEN_RS08065

3. pyruvate dehydrogenase, EC 1.2.1, 1.2.1.51, 1.2.4.1
   NAD+ + Pyruvate + CoA → Acetyl-CoA + CO2 + NADH  (cytoplasm)
   Genes: SVEN_RS09070 or SVEN_RS10730 or SVEN_RS09070 or SVEN_RS10730 or (SVEN_RS34225 and SVEN_RS34090 and SVEN_RS18435 and SVEN_RS17720 and SVEN_RS17805) or SVEN_RS22785 or SVEN_RS00720 or SVEN_RS09055 or SVEN_RS18435

4. Pyruvate,phosphate dikinase, EC 2.7.9.1
   Pyruvate + ATP + Phosphate → AMP + Phosphoenolpyruvate + Diphosphate + H+  (cytoplasm)
   Genes: SVEN_RS11245

5. D-Fructose 1-phosphate D-glyceraldehyde-3-phosphate-lyase, EC 4.1.2.13
   D-Fructose 1-phosphate ⇌ D-Glyceraldehyde + Dihydroxyacetone phosphate  (cytoplasm)
   Genes: SVEN_RS16880

6. fructose-bisphosphate aldolase, EC 4.1.2.13
   D-Fructose 1,6-bisphosphate ⇌ Dihydroxyacetone phosphate + Glyceraldehyde 3-phosphate  (cytoplasm)
   Genes: SVEN_RS16880

7. triose-phosphate isomerase, EC 5.3.1.1
   Dihydroxyacetone phosphate ⇌ Glyceraldehyde 3-phosphate  (cytoplasm)
   Genes: SCO0578 or SVEN_RS07730

8. glyceraldehyde-3-phosphate dehydrogenase, EC 1.2.1.12, 1.2.1.59
   NAD+ + Glyceraldehyde 3-phosphate + Phosphate ⇌ 3-Phospho-D-glyceroyl phosphate + NADH + H+  (cytoplasm)
   Genes: SVEN_RS36365 or SVEN_RS07740 or SVEN_RS02190 or SVEN_RS36365 or SVEN_RS07740 or SVEN_RS02190

9. phosphoglycerate kinase, EC 2.7.2.3
   ATP + 3-Phospho-D-glycerate ⇌ 3-Phospho-D-glyceroyl phosphate + ADP  (cytoplasm)
   Genes: SVEN_RS07735

10. glucokinase (D-glucose:ATP), EC 2.7.1.1, 2.7.1.2
   ATP + D-Glucose → D-Glucose 6-phosphate + ADP + H+  (cytoplasm)
   Genes: SVEN_RS08780 or SVEN_RS30385 or SVEN_RS20030 or SVEN_RS03465 or SVEN_RS34130

11. glucose-6-phosphate isomerase, EC 5.3.1.9
   D-Glucose 6-phosphate ⇌ D-Fructose 6-phosphate  (cytoplasm)
   Genes: SVEN_RS07710

12. phosphofructokinase, EC 2.7.1.11
   D-Fructose 6-phosphate + ATP → D-Fructose 1,6-bisphosphate + H+ + ADP  (cytoplasm)
   Genes: SVEN_RS25195 or SVEN_RS03980 or SVEN_RS25195 or SVEN_RS03980

13. fructose-bisphosphatase, EC 3.1.3.11
   H2O + D-Fructose 1,6-bisphosphate → D-Fructose 6-phosphate + Phosphate  (cytoplasm)
   Genes: SVEN_RS23415

14. phosphoglycerate mutase, EC 5.4.2.1, 5.4.2.11, 5.4.2.12
   D-Glycerate 2-phosphate ⇌ 3-Phospho-D-glycerate  (cytoplasm)
   Genes: SVEN_RS11605 or SCO6818

15. 1,4-alpha-glucan branching enzyme (glycogen -> bglycogen), EC 2.4.1.18
   Glycogen → branching glycogen  (cytoplasm)
   Genes: SVEN_RS25275

16. glycogen phosphorylase, EC 2.4.1.1
   branching glycogen + Phosphate → D-Glucose 1-phosphate  (cytoplasm)
   Genes: SVEN_RS25325

17. glucose-1-phosphate adenylyltransferase, EC 2.7.7.27
   D-Glucose 1-phosphate + H+ + ATP → ADPglucose + Diphosphate  (cytoplasm)
   Genes: SCO0961

18. glycogen synthase (ADPGlc), EC 2.4.1.21
   ADPglucose → ADP + H+ + Glycogen  (cytoplasm)
   Genes: SCO0962

19. glycogen phosphorylase
   Phosphate + Glycogen → D-Glucose 1-phosphate  (cytoplasm)
   Genes: SVEN_RS25325

20. glucose-1-phosphate cytidylyltransferase
   D-Glucose 1-phosphate + CTP + H+ → CDP-glucose + Diphosphate  (cytoplasm)
   Genes: SVEN_RS35590

21. glycogen debranching enzyme (bglycogen -> glycogen), EC 2.4.1.18
   branching glycogen → Glycogen  (cytoplasm)
   Genes: SVEN_RS25365 or SVEN_RS29270 or SVEN_RS25365 or SVEN_RS29270